One subsystem of 2702.151 (emmamglass/Gardnerella_Pangenome), a genome-scale metabolic model of Gardnerella vaginalis: 4 reactions and 4 genes.
The model file names no subsystems; reactions are grouped by the subsystem or pathway that their identifiers have in BiGG, VMH, KEGG or MetaCyc, so a group may be only a fragment of its pathway.
The model names genes by KEGG entries, such as gva:HMPREF0424_1019. These are probably homologs, not this organism's own genes.

reaction | equation | compartment | EC | gene rule | PMID
O-Phospho-4-hydroxy-L-threonine phospho-lyase (adding water) | 4-(Phosphonooxy)-threonine + H2O => 4-Hydroxy-L-threonine + Phosphate | cytosol | 4.2.3.1 | gva:HMPREF0424_1019 | -
PYRIDOXINE-4-DEHYDROGENASE-RXN | Pyridoxol + NADP <=> Pyridoxal + NADPH + H+ | cytosol | 1.1.1.65 | gva:HMPREF0424_0214 | -
ATP:pyridoxal 5'-phosphotransferase | ATP + Pyridoxal <=> ADP + Pyridoxal phosphate + H+ | cytosol | 2.7.1.35 | - | -
R07456 | Pyridoxal phosphate + L-Glutamate => L-Glutamine + Glyceraldehyde3-phosphate + D-Ribulose5-phosphate | cytosol | - | gva:HMPREF0424_1060 or gva:HMPREF0424_1059 | -

Genes: gva:HMPREF0424_1060, gva:HMPREF0424_1059, gva:HMPREF0424_1019, gva:HMPREF0424_0214

Subsystem: Vitamin B6 metabolism